modelGb1_bin20 (Angione-Lab/XTREAM-WP2-metabolic-modelling): Transport, solvent extrusion
Organism: an organism or community that the file does not name
5 reactions and 3 genes.
The model file names no subsystems; reactions are grouped by the subsystem or pathway that their identifiers have in BiGG, VMH, KEGG or MetaCyc, so a group may be only a fragment of its pathway.

reaction | equation | compartment | EC | gene rule | PMID
FALDep: Formaldehyde extrusion pump | Formaldehyde [cytosol] + H+ [periplasm] -> Formaldehyde [extracellular space] + H+ [cytosol] | several | - | NODE_9228_length_6468_cov_31_927647 | -
INDOLEt5: Indole transport out via proton antiport  cytosolexternal | H+ [periplasm] + Indole [cytosol] -> H+ [cytosol] + Indole [extracellular space] | several | - | NODE_6172_length_8052_cov_16_886582 | -
INDOLEt6: Indole transport out via proton antiport  periplasmexternal | H+ [periplasm] + Indole [periplasm] -> H+ [cytosol] + Indole [extracellular space] | several | - | NODE_6172_length_8052_cov_16_886582 | -
PEALtabc: Phenylethanol extrusiont via ABC system | ATP [cytosol] + H2O [cytosol] + Phenylethyl alcohol [cytosol] -> ADP [cytosol] + H+ [cytosol] + Phenylethyl alcohol [extracellular space] + Phosphate [cytosol] | several | - | NODE_54866_length_2319_cov_31_774293 | -
TOLt5: Toluene  transport out via proton antiport  cytosolexternal | H+ [periplasm] + Toluene [cytosol] -> H+ [cytosol] + Toluene [extracellular space] | several | - | NODE_6172_length_8052_cov_16_886582 | -